Cardiolipin Biosynthesis CL(i-15:0/16:0/a-17:0/25:0) (SMP0315968, PW321633)

Organism: Mus musculus
Category: Metabolite Pathway / Metabolic
Propagated by homology from PW237771

Reactions among these elements:
1. Dihydroxyacetone phosphate + NADH => Glycerol 3-phosphate + NAD; catalysed by Glycerol-3-phosphate dehydrogenase [NAD(+)], cytoplasmic (Gpd1)
2. Isopentadecanoyl-CoA + Glycerol 3-phosphate => Coenzyme A + LysoPA(i-15:0/0:0); catalysed by Glycerol-3-phosphate acyltransferase

Proteins:
Glycerol-3-phosphate dehydrogenase [NAD(+)], cytoplasmic (Gpd1, P13707); Glycerol-3-phosphate dehydrogenase [NAD(+)], cytoplasmic (Gpd1, Q5DTS5); 1-Acyl-sn-glycerol-3-phosphate acyltransferase epsilon (Agpat5, Q9D1E8); 1-acyl-sn-glycerol-3-phosphate acyltransferase epsilon (Agpat5, Q8CGN6); Phosphatidate cytidylyltransferase 2 (Cds2, Q99L43); Phosphatidate cytidylyltransferase 2 (Cds2, Q6NSU1); CDP-diacylglycerol--glycerol-3-phosphate 3-phosphatidyltransferase, mitochondrial (Pgs1, Q8BHF7); CDP-diacylglycerol--glycerol-3-phosphate 3-phosphatidyltransferase, mitochondrial (Pgs1, Q8R4R7); Phosphatidylglycerophosphatase and protein-tyrosine phosphatase 1 (Ptpmt1, Q66GT5); Phosphatidylglycerophosphatase and protein-tyrosine phosphatase 1 (Ptpmt1, Q9D622); Glycerol-3-phosphate acyltransferase; Cardiolipin synthase

Genes in the diagram:
Gpam, Crls1

Metabolites:
Coenzyme A; Cytidine monophosphate; Cytidine triphosphate; Dihydroxyacetone phosphate; Glycerol 3-phosphate; Hydrogen Ion; Isopentadecanoyl-CoA; LysoPA(i-15:0/0:0); NAD; NADH; PA(i-15:0/16:0); PG(16:0/16:0); Phosphate; Pyrophosphate; Water

Description:
Cardiolipin (CL) is an important component of the inner mitochondrial membrane where it constitutes about 20% of the total lipid composition. It is essential for the optimal function of numerous enzymes that are involved in mitochondrial energy metabolism (Wikipedia). Cardiolipin biosynthesis occurs mainly in the mitochondria, but there also exists an alternative synthesis route for CDP-diacylglycerol that takes place in the endoplasmic reticulum. This second route may supplement this pathway. All membrane-localized enzymes are coloured dark green in the image. First, dihydroxyacetone phosphate (or glycerone phosphate) from glycolysis is used by the cytosolic enzyme glycerol-3-phosphate dehydrogenase [NAD(+)] to synthesize sn-glycerol 3-phosphate. Second, the mitochondrial outer membrane enzyme glycerol-3-phosphate acyltransferase esterifies an acyl-group to the sn-1 position of sn-glycerol 3-phosphate to form 1-acyl-sn-glycerol 3-phosphate (lysophosphatidic acid or LPA). Third, the enzyme 1-acyl-sn-glycerol-3-phosphate acyltransferase converts LPA into phosphatidic acid (PA or 1,2-diacyl-sn-glycerol 3-phosphate) by esterifying an acyl-group to the sn-2 position of the glycerol backbone. PA is then transferred to the inner mitochondrial membrane to continue cardiolipin synthesis. Fourth, magnesium-dependent phosphatidate cytidylyltransferase catalyzes the conversion of PA into CDP-diacylglycerol. Fifth, CDP-diacylglycerol--glycerol-3-phosphate 3-phosphatidyltransferase synthesizes phosphatidylglycerophosphate (PGP). Sixth, phosphatidylglycerophosphatase and protein-tyrosine phosphatase dephosphorylates PGP to form phosphatidylglycerol (PG). Last, cardiolipin synthase catalyzes the synthesis of cardiolipin by transferring a phosphatidyl group from a second CDP-diacylglycerol to PG. It requires a divalent metal cation cofactor.

References:
PMID 3027100, PMID 3755721, PMID 3015943, PMID 1721057, PMID 16682971, PMID 16141072